A KEGG organism pathway
Organism: Rhodanobacter denitrificans (Prokaryotes > Bacteria > other Gammaproteobacteria > Rhodanobacter)
The steps and any description are KEGG's general ones. This genome's genes are matched to them by orthology.

Reaction sequence 1
(1) Pyruvate => (S)-2-Acetolactate. (S)-2-Acetolactate + CO2 <=> 2 Pyruvate (R00226, EC 2.2.1.6). Catalysed by acetolactate synthase I/II/III large subunit: R2APBS1_3658; acetolactate synthase I/III small subunit: R2APBS1_3659.
(2) (S)-2-Acetolactate <=> 3-Hydroxy-3-methyl-2-oxobutanoic acid (R05071, EC 1.1.1.86). Catalysed by ketol-acid reductoisomerase: R2APBS1_3657.
(3) 3-Hydroxy-3-methyl-2-oxobutanoic acid => (R)-2,3-Dihydroxy-3-methylbutanoate. (R)-2,3-Dihydroxy-3-methylbutanoate + NADP+ <=> 3-Hydroxy-3-methyl-2-oxobutanoic acid + NADPH + H+ (R04440, EC 1.1.1.86). Catalysed by ketol-acid reductoisomerase: R2APBS1_3657.
  Alternative to steps 2-3: (S)-2-Acetolactate => (R)-2,3-Dihydroxy-3-methylbutanoate. (R)-2,3-Dihydroxy-3-methylbutanoate + NADP+ <=> (S)-2-Acetolactate + NADPH + H+ (R04439, EC 1.1.1.86). Catalysed by ketol-acid reductoisomerase: R2APBS1_3657.
(4) (R)-2,3-Dihydroxy-3-methylbutanoate => 3-Methyl-2-oxobutanoic acid. (R)-2,3-Dihydroxy-3-methylbutanoate <=> 3-Methyl-2-oxobutanoic acid + H2O (R04441, EC 4.2.1.9). Catalysed by dihydroxy-acid dehydratase: R2APBS1_3656.
(5) 3-Methyl-2-oxobutanoic acid <=> L-Valine. L-Valine + 2-Oxoglutarate <=> 3-Methyl-2-oxobutanoic acid + L-Glutamate (R01214, EC 2.6.1.42). Catalysed by branched-chain amino acid aminotransferase: R2APBS1_3305, R2APBS1_3652.
(6) New starting compound: 2-Oxobutanoate => (S)-2-Aceto-2-hydroxybutanoate. Pyruvate + 2-Oxobutanoate <=> (S)-2-Aceto-2-hydroxybutanoate + CO2 (R08648, EC 2.2.1.6). Catalysed by acetolactate synthase I/II/III large subunit: R2APBS1_3658; acetolactate synthase I/III small subunit: R2APBS1_3659.
(7) (S)-2-Aceto-2-hydroxybutanoate <=> (R)-3-Hydroxy-3-methyl-2-oxopentanoate (R05069, EC 1.1.1.86). Catalysed by ketol-acid reductoisomerase: R2APBS1_3657.
(8) (R)-3-Hydroxy-3-methyl-2-oxopentanoate => (R)-2,3-Dihydroxy-3-methylpentanoate. (R)-2,3-Dihydroxy-3-methylpentanoate + NADP+ <=> (R)-3-Hydroxy-3-methyl-2-oxopentanoate + NADPH + H+ (R05068, EC 1.1.1.86). Catalysed by ketol-acid reductoisomerase: R2APBS1_3657.
(9) (R)-2,3-Dihydroxy-3-methylpentanoate => (S)-3-Methyl-2-oxopentanoic acid. (R)-2,3-Dihydroxy-3-methylpentanoate <=> (S)-3-Methyl-2-oxopentanoic acid + H2O (R05070, EC 4.2.1.9). Catalysed by dihydroxy-acid dehydratase: R2APBS1_3656.
(10) (S)-3-Methyl-2-oxopentanoic acid <=> L-Isoleucine. L-Isoleucine + 2-Oxoglutarate <=> (S)-3-Methyl-2-oxopentanoic acid + L-Glutamate (R02199, EC 2.6.1.42). Catalysed by branched-chain amino acid aminotransferase: R2APBS1_3305, R2APBS1_3652.

Reaction sequence 2
(1) Oxaloacetate + Acetyl-CoA => Citrate. Citrate + CoA <=> Acetyl-CoA + H2O + Oxaloacetate (R00351, EC 2.3.3.1, 2.3.3.5). Catalysed by citrate synthase: R2APBS1_3347; 2-methylcitrate synthase: R2APBS1_1547.
(2) Citrate => Isocitrate. Citrate <=> cis-Aconitate + H2O (R01325, EC 4.2.1.3). Catalysed by aconitate hydratase A / 2-methylisocitrate dehydratase: R2APBS1_1528. Then: Isocitrate <=> cis-Aconitate + H2O (R01900, EC 4.2.1.3). Catalysed by aconitate hydratase A / 2-methylisocitrate dehydratase: R2APBS1_1528. Alternatively: Citrate <=> Isocitrate (R01324, EC 4.2.1.3). Catalysed by aconitate hydratase A / 2-methylisocitrate dehydratase: R2APBS1_1528.
(3) Isocitrate => 2-Oxoglutarate. Isocitrate + NADP+ <=> Oxalosuccinate + NADPH + H+ (R01899, EC 1.1.1.42). Catalysed by isocitrate dehydrogenase: R2APBS1_3737. Then: Oxalosuccinate <=> 2-Oxoglutarate + CO2 (R00268, EC 1.1.1.42). Catalysed by isocitrate dehydrogenase: R2APBS1_3737. Alternatively: Isocitrate + NADP+ <=> 2-Oxoglutarate + CO2 + NADPH + H+ (R00267, EC 1.1.1.42). Catalysed by isocitrate dehydrogenase: R2APBS1_3737. Alternatively: Isocitrate + NAD+ <=> 2-Oxoglutarate + CO2 + NADH + H+ (R00709, EC 1.1.1.41). Catalysed by isocitrate dehydrogenase (NAD+): R2APBS1_2605.

Reaction sequence 3
(1) L-Glutamate => N-Acetyl-L-glutamate. Acetyl-CoA + L-Glutamate <=> CoA + N-Acetyl-L-glutamate (R00259, EC 2.3.1.1). Catalysed by bifunctional N-acetylglutamate synthase/kinase: R2APBS1_1208.
(2) N-Acetyl-L-glutamate => N-Acetyl-L-glutamate 5-phosphate. ATP + N-Acetyl-L-glutamate <=> ADP + N-Acetyl-L-glutamate 5-phosphate (R02649, EC 2.7.2.8). Catalysed by bifunctional N-acetylglutamate synthase/kinase: R2APBS1_1208.
(3) N-Acetyl-L-glutamate 5-phosphate => N-Acetyl-L-glutamate 5-semialdehyde. N-Acetyl-L-glutamate 5-semialdehyde + Orthophosphate + NADP+ <=> N-Acetyl-L-glutamate 5-phosphate + NADPH + H+ (R03443, EC 1.2.1.38). Catalysed by N-acetyl-gamma-glutamyl-phosphate reductase: R2APBS1_1209.
(4) N-Acetyl-L-glutamate 5-semialdehyde => N-Acetylornithine. N-Acetylornithine + 2-Oxoglutarate <=> N-Acetyl-L-glutamate 5-semialdehyde + L-Glutamate (R02283, EC 2.6.1.11). Catalysed by acetylornithine/N-succinyldiaminopimelate aminotransferase: R2APBS1_0382.
(5) N-Acetylornithine => L-Ornithine. N-Acetylornithine + H2O <=> Acetate + L-Ornithine (R00669, EC 3.5.1.16). Catalysed by acetylornithine deacetylase: R2APBS1_1207.

Reaction sequence 4
(1) 3-Methyl-2-oxobutanoic acid + Acetyl-CoA => alpha-Isopropylmalate. alpha-Isopropylmalate + CoA <=> Acetyl-CoA + 3-Methyl-2-oxobutanoic acid + H2O (R01213, EC 2.3.3.13). Catalysed by 2-isopropylmalate synthase: R2APBS1_3651.
(2) alpha-Isopropylmalate => (2R,3S)-3-Isopropylmalate. alpha-Isopropylmalate <=> 2-Isopropylmaleate + H2O (R03968, EC 4.2.1.33). Catalysed by 3-isopropylmalate/(R)-2-methylmalate dehydratase large subunit: R2APBS1_3653; 3-isopropylmalate/(R)-2-methylmalate dehydratase small subunit: R2APBS1_3654. Then: (2R,3S)-3-Isopropylmalate <=> 2-Isopropylmaleate + H2O (R04001, EC 4.2.1.33). Catalysed by 3-isopropylmalate/(R)-2-methylmalate dehydratase large subunit: R2APBS1_3653; 3-isopropylmalate/(R)-2-methylmalate dehydratase small subunit: R2APBS1_3654.
(3) (2R,3S)-3-Isopropylmalate => 4-Methyl-2-oxopentanoate. (2R,3S)-3-Isopropylmalate + NAD+ <=> (2S)-2-Isopropyl-3-oxosuccinate + NADH + H+ (R04426, EC 1.1.1.85). Catalysed by 3-isopropylmalate dehydrogenase: R2APBS1_3655. Then: 4-Methyl-2-oxopentanoate + CO2 <=> (2S)-2-Isopropyl-3-oxosuccinate (R01652). Non-enzymatic.

Reaction sequence 5 (genes listed for only part of it)
(1) Pyruvate => (R)-2-Methylmalate. Reaction R07399. No gene is listed for this step.
(2) (R)-2-Methylmalate => 2-Methylmaleate. (R)-2-Methylmalate <=> 2-Methylmaleate + H2O (R03896, EC 4.2.1.35). Catalysed by 3-isopropylmalate/(R)-2-methylmalate dehydratase large subunit: R2APBS1_3653; 3-isopropylmalate/(R)-2-methylmalate dehydratase small subunit: R2APBS1_3654.
(3) 2-Methylmaleate => D-erythro-3-Methylmalate. 2-Methylmaleate + H2O <=> D-erythro-3-Methylmalate (R03898, EC 4.2.1.35). Catalysed by 3-isopropylmalate/(R)-2-methylmalate dehydratase large subunit: R2APBS1_3653; 3-isopropylmalate/(R)-2-methylmalate dehydratase small subunit: R2APBS1_3654.
(4) D-erythro-3-Methylmalate => 2-Oxobutanoate. 2-Oxobutanoate + CO2 + NADH + H+ <=> D-erythro-3-Methylmalate + NAD+ (R00994, EC 1.1.1.85). Catalysed by 3-isopropylmalate dehydrogenase: R2APBS1_3655.

Further reactions
  4-Phospho-L-aspartate => L-Aspartate 4-semialdehyde. L-Aspartate 4-semialdehyde + Orthophosphate + NADP+ <=> 4-Phospho-L-aspartate + NADPH + H+ (R02291, EC 1.2.1.11). Catalysed by aspartate-semialdehyde dehydrogenase: R2APBS1_1343.
  2-Oxoglutarate <=> L-Glutamate. L-Alanine + 2-Oxoglutarate <=> Pyruvate + L-Glutamate (R00258, EC 2.6.1.2). Catalysed by alanine-synthesizing transaminase: R2APBS1_3487.
  Links 2-Oxoglutarate + L-Phenylalanine and L-Glutamate + Phenylpyruvate. L-Phenylalanine + 2-Oxoglutarate <=> Phenylpyruvate + L-Glutamate (R00694, EC 2.6.1.1). Catalysed by aspartate aminotransferase: R2APBS1_1540.
  Links 2-Oxoglutarate + L-Tyrosine and L-Glutamate + 3-(4-Hydroxyphenyl)pyruvate. L-Tyrosine + 2-Oxoglutarate <=> 3-(4-Hydroxyphenyl)pyruvate + L-Glutamate (R00734, EC 2.6.1.1). Catalysed by aspartate aminotransferase: R2APBS1_1540.
  2-Oxoglutarate => Succinyl-CoA. 2-Oxoglutarate + CoA + NAD+ <=> Succinyl-CoA + CO2 + NADH + H+ (R08549, EC 1.2.1.105). Catalysed by 2-oxoglutarate dehydrogenase E1 component: R2APBS1_1495; dihydrolipoyl dehydrogenase: R2APBS1_1493, R2APBS1_3454; 2-oxoglutarate dehydrogenase E2 component (dihydrolipoamide succinyltransferase): R2APBS1_1494.
  2-Oxoadipate => Glutaryl-CoA. 2-Oxoadipate + CoA + NAD+ <=> Glutaryl-CoA + CO2 + NADH + H+ (R01933, EC 1.2.1.-). Catalysed by dihydrolipoyl dehydrogenase: R2APBS1_1493, R2APBS1_3454; 2-oxoglutarate dehydrogenase E2 component (dihydrolipoamide succinyltransferase): R2APBS1_1494.
  Pyruvate => Acetyl-CoA. Pyruvate + CoA + NAD+ <=> Acetyl-CoA + CO2 + NADH + H+ (R00209, EC 1.2.1.104). Catalysed by pyruvate dehydrogenase E1 component: R2APBS1_3483; dihydrolipoyl dehydrogenase: R2APBS1_1493, R2APBS1_3454; pyruvate dehydrogenase E2 component (dihydrolipoyllysine-residue acetyltransferase): R2APBS1_3455.
  3-Methyl-2-oxobutanoic acid => 2-Methylpropanoyl-CoA. 3-Methyl-2-oxobutanoic acid + CoA + NAD+ <=> 2-Methylpropanoyl-CoA + CO2 + NADH + H+ (R01210, EC 1.2.1.25). Catalysed by 2-oxoisovalerate dehydrogenase E1 component subunit alpha: R2APBS1_0531; 2-oxoisovalerate dehydrogenase E1 component subunit beta: R2APBS1_0530; dihydrolipoyl dehydrogenase: R2APBS1_1493, R2APBS1_3454; 2-oxoisovalerate dehydrogenase E2 component (dihydrolipoyl transacylase): R2APBS1_0529; 2-oxoisovalerate dehydrogenase E1 component: R2APBS1_1276.
  2-Oxobutanoate <=> (S)-2-Aminobutanoate. (S)-2-Aminobutanoate + 2-Oxoglutarate <=> 2-Oxobutanoate + L-Glutamate (R10991, EC 2.6.1.42). Catalysed by branched-chain amino acid aminotransferase: R2APBS1_3305, R2APBS1_3652.
  (S)-3-Methyl-2-oxopentanoic acid => (S)-2-Methylbutanoyl-CoA. (S)-3-Methyl-2-oxopentanoic acid + CoA + NAD+ <=> (S)-2-Methylbutanoyl-CoA + CO2 + NADH + H+ (R03171, EC 1.2.1.25). Catalysed by 2-oxoisovalerate dehydrogenase E1 component subunit alpha: R2APBS1_0531; 2-oxoisovalerate dehydrogenase E1 component subunit beta: R2APBS1_0530; dihydrolipoyl dehydrogenase: R2APBS1_1493, R2APBS1_3454; 2-oxoisovalerate dehydrogenase E2 component (dihydrolipoyl transacylase): R2APBS1_0529; 2-oxoisovalerate dehydrogenase E1 component: R2APBS1_1276.
  Oxaloacetate <=> L-Aspartate. L-Aspartate + 2-Oxoglutarate <=> Oxaloacetate + L-Glutamate (R00355, EC 2.6.1.1). Catalysed by aspartate aminotransferase: R2APBS1_1540.
  alpha-Isopropylmalate => (2R,3S)-3-Isopropylmalate. (2R,3S)-3-Isopropylmalate <=> alpha-Isopropylmalate (R10170, EC 4.2.1.33). Catalysed by 3-isopropylmalate/(R)-2-methylmalate dehydratase large subunit: R2APBS1_3653; 3-isopropylmalate/(R)-2-methylmalate dehydratase small subunit: R2APBS1_3654.
  (2R,3S)-3-Isopropylmalate => 4-Methyl-2-oxopentanoate. (2R,3S)-3-Isopropylmalate + NAD+ <=> 4-Methyl-2-oxopentanoate + CO2 + NADH + H+ (R10052, EC 1.1.1.85). Catalysed by 3-isopropylmalate dehydrogenase: R2APBS1_3655.
  4-Methyl-2-oxopentanoate <=> L-Leucine. L-Leucine + 2-Oxoglutarate <=> 4-Methyl-2-oxopentanoate + L-Glutamate (R01090, EC 2.6.1.42). Catalysed by branched-chain amino acid aminotransferase: R2APBS1_3305, R2APBS1_3652.
  4-Methyl-2-oxopentanoate => 3-Methylbutanoyl-CoA. 4-Methyl-2-oxopentanoate + CoA + NAD+ <=> 3-Methylbutanoyl-CoA + CO2 + NADH + H+ (R01651, EC 1.2.1.25). Catalysed by 2-oxoisovalerate dehydrogenase E1 component subunit alpha: R2APBS1_0531; 2-oxoisovalerate dehydrogenase E1 component subunit beta: R2APBS1_0530; dihydrolipoyl dehydrogenase: R2APBS1_1493, R2APBS1_3454; 2-oxoisovalerate dehydrogenase E2 component (dihydrolipoyl transacylase): R2APBS1_0529; 2-oxoisovalerate dehydrogenase E1 component: R2APBS1_1276.
  2-(2'-Methylthio)ethylmalic acid <=> 3-(2'-Methylthio)ethylmalic acid (R08620, EC 4.2.1.170). Catalysed by 3-isopropylmalate/(R)-2-methylmalate dehydratase large subunit: R2APBS1_3653.
  Links 2-Oxo-5-methylthiopentanoic acid and Homomethionine. 2-Oxo-5-methylthiopentanoic acid + L-Amino acid <=> Homomethionine + 2-Oxo acid (R08622, EC 2.6.1.-). Catalysed by branched-chain amino acid aminotransferase: R2APBS1_3305, R2APBS1_3652.
  2-(3'-Methylthio)propylmalic acid <=> 3-(3'-Methylthio)propylmalic acid (R08624, EC 4.2.1.170). Catalysed by 3-isopropylmalate/(R)-2-methylmalate dehydratase large subunit: R2APBS1_3653.
  Links 2-Oxo-6-methylthiohexanoic acid and Dihomomethionine. 2-Oxo-6-methylthiohexanoic acid + L-Amino acid <=> Dihomomethionine + 2-Oxo acid (R08626, EC 2.6.1.-). Catalysed by branched-chain amino acid aminotransferase: R2APBS1_3305, R2APBS1_3652.
  2-(4'-Methylthio)butylmalic acid <=> 3-(4'-Methylthio)butylmalic acid (R08628, EC 4.2.1.170). Catalysed by 3-isopropylmalate/(R)-2-methylmalate dehydratase large subunit: R2APBS1_3653.
  2-(5'-Methylthio)pentylmalic acid <=> 3-(5'-Methylthio)pentylmalic acid (R08634, EC 4.2.1.170). Catalysed by 3-isopropylmalate/(R)-2-methylmalate dehydratase large subunit: R2APBS1_3653.
  2-(6'-Methylthio)hexylmalic acid <=> 3-(6'-Methylthio)hexylmalic acid (R08641, EC 4.2.1.170). Catalysed by 3-isopropylmalate/(R)-2-methylmalate dehydratase large subunit: R2APBS1_3653.
  2-(7'-Methylthio)heptylmalic acid <=> 3-(7'-Methylthio)heptylmalic acid (R08645, EC 4.2.1.170). Catalysed by 3-isopropylmalate/(R)-2-methylmalate dehydratase large subunit: R2APBS1_3653.

This pathway is 2-Oxocarboxylic acid metabolism - Rhodanobacter denitrificans.
KEGG pathway rhd01210
Class: Pathway map

Modules complete in this genome
  Valine/isoleucine biosynthesis, pyruvate => valine / 2-oxobutanoate => isoleucine (M00019)
  Ornithine biosynthesis, glutamate => ornithine (M00028)
  Citrate cycle, first carbon oxidation, oxaloacetate => 2-oxoglutarate (M00010)
  Citrate cycle, second carbon oxidation, 2-oxoglutarate => oxaloacetate (M00011)
  Leucine biosynthesis, 2-oxoisovalerate => 2-oxoisocaproate (M00432)
  Pyruvate oxidation, pyruvate => acetyl-CoA (M00307)
